Tryptophan metabolism - Neisseria meningitidis alpha14 (cnl strain)
KEGG pathway nmi00380
Organism: Neisseria meningitidis alpha14 (cnl strain) (Prokaryotes > Bacteria > Betaproteobacteria > Neisseria)
Genes are placed on KEGG's reference pathway by orthology. The organism may not use every step.
Class: Metabolism > Amino acid metabolism

## Reactions
  3-Hydroxyanthranilate => Cinnavalininate. 2 3-Hydroxyanthranilate + 4 Oxygen <=> Cinnavalininate + 2 Superoxide + 2 Hydrogen peroxide + 2 H+ (R02670, EC 1.11.1.6). Catalysed by catalase: katA (NMO_1822).
  2-Oxoadipate => Glutaryl-CoA. 2-Oxoadipate + CoA + NAD+ <=> Glutaryl-CoA + CO2 + NADH + H+ (R01933, EC 1.2.1.-). Catalysed by dihydrolipoyl dehydrogenase: lpdA2 (NMO_0844), lpdA3 (NMO_0853), lpdA (NMO_1181); 2-oxoglutarate dehydrogenase E2 component (dihydrolipoamide succinyltransferase): sucB (NMO_0852).
